1840518.6 (emmamglass/bacterialvaginosis_interactions): Folate biosynthesis
Organism: Gardnerella sp. 30-4
11 reactions and 8 genes.
The model file names no subsystems; reactions are grouped by the subsystem or pathway that their identifiers have in BiGG, VMH, KEGG or MetaCyc, so a group may be only a fragment of its pathway.
Gene identifiers with a prefix, such as rha:RHA1_ro06665, appear to be sequence matches in KEGG and can belong to other species.

1. Aminodeoxychorismate Synthase, EC 2.6.1.85
   L-Glutamine + Chorismate <=> L-Glutamate + ADC  (cytosol)
   Genes: rha:RHA1_ro06665

2. 7,8-dihydrofolate synthetase, EC 6.3.2.12, 6.3.2.17
   Dihydropteroate + ATP + L-Glutamate => ADP + Phosphate + H+ + Dihydrofolate  (cytosol)
   Genes: gva:HMPREF0424_0464

3. Gtp 8,9-Hydrolase, EC 3.5.4.16
   H2O + GTP => Formamidopyrimidine nucleoside triphosphate + H+  (cytosol)
   Genes: fmo:C4N19_01830

4. Formamidopyrimidine Nucleoside Triphosphate Amidohydrolase, EC 3.5.4.16
   H2O + Formamidopyrimidine nucleoside triphosphate <=> 2,5-Diaminopyrimidine nucleoside triphosphate + Formate + H+  (cytosol)
   Genes: fmo:C4N19_01830

5. 2,5-Diaminopyrimidine Nucleoside Triphosphate Mutase, EC 3.5.4.16
   2,5-Diaminopyrimidine nucleoside triphosphate <=> 2,5-Diamino-6-(5'-triphosphoryl-3',4'-trihydroxy-2'-oxopentyl)- amino-4-oxopyrimidine  (cytosol)
   Genes: fmo:C4N19_01830

6. 2-Amino-4-Hydroxy-6-(Erythro-1,2,3-Trihydroxypropyl) Dihydropteridine Triphosphate Hydrolase, EC 3.5.4.16
   2,5-Diamino-6-(5'-triphosphoryl-3',4'-trihydroxy-2'-oxopentyl)- amino-4-oxopyrimidine => 7,8-Dihydroneopterin 3'-triphosphate + H2O  (cytosol)
   Genes: fmo:C4N19_01830

7. Molybdenum Cofactor Biosynthesis Protein 1, EC 4.1.99.18
   H2O + GTP => 8-amino-2,12,12-trihydroxy-4,4a,5a,6,9,10,11,11a,12,12a-decahydro-[1,3,2]dioxaphosphinino[4',5':5,6]pyrano[3,2-g]pteridine 2-oxide + PPi + H+  (cytosol)
   Genes: mtuh:I917_06110

8. Dihydroneopterin Aldolase, EC 4.1.2.25
   Dihydroneopterin <=> Glycolaldehyde + 6-hydroxymethyl dihydropterin  (cytosol)
   Genes: gvg:HMPREF0421_20443 or xya:ET471_03330

9. 2-amino-4-hydroxy-6-hydroxymethyldihydropteridine diphosphokinase, EC 2.7.6.3
   6-hydroxymethyl dihydropterin + ATP <=> 2-Amino-4-hydroxy-6-hydroxymethyl-7-8-dihydropteridinediphosphate + AMP + 2 H+  (cytosol)
   Genes: gvg:HMPREF0421_20443 or gva:HMPREF0424_0664 or xya:ET471_03330

10. (2-amino-4-hydroxy-7,8-dihydropteridin-6-yl)methyl-diphosphate:4-aminobenzoate 2-amino-4-hydroxydihydropteridine-6-methenyltransferase, EC 2.5.1.15
   ABEE + 2-Amino-4-hydroxy-6-hydroxymethyl-7-8-dihydropteridinediphosphate => PPi + Dihydropteroate  (cytosol)
   Genes: gva:HMPREF0424_0665

11. 2-Amino-4-hydroxy-6-hydroxymethyl-7,8-dihydropteridine:4-, EC 2.5.1.15
   ABEE + 6-hydroxymethyl dihydropterin <=> H2O + Dihydropteroate  (cytosol)
   Genes: gva:HMPREF0424_0665

Genes: rha:RHA1_ro06665, fmo:C4N19_01830, mtuh:I917_06110, gva:HMPREF0424_0464, gvg:HMPREF0421_20443, gva:HMPREF0424_0664, xya:ET471_03330, gva:HMPREF0424_0665